felinine and 3-methyl-3-sulfanylbutan-1-ol biosynthesis in an organism or community that the file does not name
Subsystem of Mada85 (Talon-Jost/SynCom), a genome-scale metabolic model of an organism or community that the file does not name. It holds 8 reactions and 5 genes.

reaction | equation | compartment | EC | gene rule | PMID
rxn00350_c0: glutathione gamma-glutamylaminopeptidase | H2O + GSH => L-Glutamate + Cys-Gly | cytosol | 3.4.19.13 | gnl_DSMZ_unitig_0_quiver_consensus_2064800_2063256 | -
rxn00566_c0: L-Cysteine hydrogen-sulfide-lyase (deaminating; pyruvate-forming) | H2O + L-Cysteine => H+ + Pyruvate + NH3 + H2S | cytosol | 4.4.1.1, 4.2.1.15 | gnl_DSMZ_unitig_0_quiver_consensus_1164917_1166221 or gnl_DSMZ_unitig_0_quiver_consensus_1931995_1930985 or gnl_DSMZ_unitig_0_quiver_consensus_2573318_2572194 or gnl_DSMZ_unitig_0_quiver_consensus_966678_965632 | -
rxn01735_c0: L-Cystine L-Cysteine-lyase (deaminating) | H2O + L-Cystine <=> Pyruvate + NH3 + Thiocysteine | cytosol | 4.4.1.1, 4.2.1.15 | gnl_DSMZ_unitig_0_quiver_consensus_1164917_1166221 or gnl_DSMZ_unitig_0_quiver_consensus_1931995_1930985 or gnl_DSMZ_unitig_0_quiver_consensus_2573318_2572194 or gnl_DSMZ_unitig_0_quiver_consensus_966678_965632 | -
rxn00950_c0: Cystathionine L-homocysteine-lyase (deaminating) | H2O + Cystathionine => Pyruvate + NH3 + Homocysteine | cytosol | 4.4.1.13, 4.4.1.6, 4.4.1.8 | gnl_DSMZ_unitig_0_quiver_consensus_1164917_1166221 or gnl_DSMZ_unitig_0_quiver_consensus_1931995_1930985 or gnl_DSMZ_unitig_0_quiver_consensus_2573318_2572194 or gnl_DSMZ_unitig_0_quiver_consensus_966678_965632 | -
rxn03379_c0: Selenocystathionine L-homocysteine-lyase (deaminating) | H2O + Selenocystathionine => Pyruvate + NH3 + Selenohomocysteine | cytosol | 4.4.1.13, 4.4.1.6, 4.4.1.8 | gnl_DSMZ_unitig_0_quiver_consensus_1164917_1166221 or gnl_DSMZ_unitig_0_quiver_consensus_1931995_1930985 or gnl_DSMZ_unitig_0_quiver_consensus_2573318_2572194 or gnl_DSMZ_unitig_0_quiver_consensus_966678_965632 | -
rxn06282_c0: S-Alkyl-L-cysteine alkylthiol-lyase (deaminating) | H2O + H+ + S-Alkyl-L-cysteine => Pyruvate + NH3 + Alkyl thiol | cytosol | 4.4.1.13, 4.4.1.6, 4.4.1.8 | gnl_DSMZ_unitig_0_quiver_consensus_1164917_1166221 or gnl_DSMZ_unitig_0_quiver_consensus_1931995_1930985 or gnl_DSMZ_unitig_0_quiver_consensus_2573318_2572194 or gnl_DSMZ_unitig_0_quiver_consensus_966678_965632 | -
rxn06404_c0: RS-CH2-CH(NH3+)COO- thiol-lyase (deaminating) | H2O + H+ + S-Aryl-L-cysteine => Pyruvate + NH3 + RSH | cytosol | 4.4.1.13, 4.4.1.6, 4.4.1.8 | gnl_DSMZ_unitig_0_quiver_consensus_1164917_1166221 or gnl_DSMZ_unitig_0_quiver_consensus_1931995_1930985 or gnl_DSMZ_unitig_0_quiver_consensus_2573318_2572194 or gnl_DSMZ_unitig_0_quiver_consensus_966678_965632 | -
rxn15166_c0: L-cystathionine L-homocysteine-lyase (deaminating; pyruvate-forming) | H2O + (2R)-2-azaniumyl-4-{[(2R)-2-azaniumyl-2-carboxylatoethyl]sulfanyl}butanoate => Pyruvate + NH3 + Homocysteine | cytosol | 4.4.1.13, 4.4.1.6, 4.4.1.8 | gnl_DSMZ_unitig_0_quiver_consensus_1164917_1166221 or gnl_DSMZ_unitig_0_quiver_consensus_1931995_1930985 or gnl_DSMZ_unitig_0_quiver_consensus_2573318_2572194 or gnl_DSMZ_unitig_0_quiver_consensus_966678_965632 | -

Genes: gnl_DSMZ_unitig_0_quiver_consensus_2064800_2063256, gnl_DSMZ_unitig_0_quiver_consensus_1164917_1166221, gnl_DSMZ_unitig_0_quiver_consensus_1931995_1930985, gnl_DSMZ_unitig_0_quiver_consensus_2573318_2572194, gnl_DSMZ_unitig_0_quiver_consensus_966678_965632